# Cardiolipin Biosynthesis CL(i-16:0/a-17:0/a-17:0/i-20:0) (PW375065)

Organism: Homo sapiens
Category: Metabolic

## Reactions among these elements
1. Dihydroxyacetone phosphate + NADH => Glycerol 3-phosphate + NAD; catalyst: Glycerol-3-phosphate dehydrogenase [NAD(+)], cytoplasmic (GPD1)

## Proteins
Glycerol-3-phosphate dehydrogenase [NAD(+)], cytoplasmic (GPD1, P21695); 1-Acyl-sn-glycerol-3-phosphate acyltransferase epsilon (AGPAT5, Q9NUQ2); Phosphatidate cytidylyltransferase 2 (CDS2, O95674); CDP-diacylglycerol--glycerol-3-phosphate 3-phosphatidyltransferase, mitochondrial (PGS1, Q32NB8); Phosphatidylglycerophosphatase and protein-tyrosine phosphatase 1 (PTPMT1, Q8WUK0); Cardiolipin synthase (CRLS1, Q9UJA2); Glycerol-3-phosphate acyltransferase

## Genes in the diagram
GPAM

## Metabolites
Anteisoheptadecanoyl-CoA; CDP-DG(a-17:0/i-20:0); CDP-DG(i-16:0/a-17:0); Coenzyme A; Cytidine monophosphate; Cytidine triphosphate; Dihydroxyacetone phosphate; Glycerol 3-phosphate; Hydrogen Ion; Isohexadecanoyl-CoA; NAD; NADH; PG(16:0/16:0); Phosphate; Pyrophosphate; Water

## Summary
Cardiolipin (CL) is an important component of the inner mitochondrial membrane where it constitutes about 20% of the total lipid composition. It is essential for the optimal function of numerous enzymes that are involved in mitochondrial energy metabolism (Wikipedia). Cardiolipin biosynthesis occurs mainly in the mitochondria, but there also exists an alternative synthesis route for CDP-diacylglycerol that takes place in the endoplasmic reticulum. This second route may supplement this pathway. All membrane-localized enzymes are coloured dark green in the image. First, dihydroxyacetone phosphate (or glycerone phosphate) from glycolysis is used by the cytosolic enzyme glycerol-3-phosphate dehydrogenase [NAD(+)] to synthesize sn-glycerol 3-phosphate. Second, the mitochondrial outer membrane enzyme glycerol-3-phosphate acyltransferase esterifies an acyl-group to the sn-1 position of sn-glycerol 3-phosphate to form 1-acyl-sn-glycerol 3-phosphate (lysophosphatidic acid or LPA). Third, the enzyme 1-acyl-sn-glycerol-3-phosphate acyltransferase converts LPA into phosphatidic acid (PA or 1,2-diacyl-sn-glycerol 3-phosphate) by esterifying an acyl-group to the sn-2 position of the glycerol backbone. PA is then transferred to the inner mitochondrial membrane to continue cardiolipin synthesis. Fourth, magnesium-dependent phosphatidate cytidylyltransferase catalyzes the conversion of PA into CDP-diacylglycerol. Fifth, CDP-diacylglycerol--glycerol-3-phosphate 3-phosphatidyltransferase synthesizes phosphatidylglycerophosphate (PGP). Sixth, phosphatidylglycerophosphatase and protein-tyrosine phosphatase dephosphorylates PGP to form phosphatidylglycerol (PG). Last, cardiolipin synthase catalyzes the synthesis of cardiolipin by transferring a phosphatidyl group from a second CDP-diacylglycerol to PG. It requires a divalent metal cation cofactor.

## References
PMID 16678169, PMID 21173190, PMID 22409430, PMID 16460752